Reactions with no subsystem in an organism or community that the file does not name (part 93 of 107)
Subsystem of modelKMX_COL (edkerk/pcSecYeastSpecies), a genome-scale metabolic model of an organism or community that the file does not name. It holds 17128 reactions and 738 genes.

reaction | equation | compartment | EC | gene rule | PMID
KLMA_40448_Post_translation_PSTA_sec_Ssa1_Ydj1_Snl1_complex | ATP + H2O + KLMA 40448 translocate 1 → H+ + ADP + phosphate + KLMA 40448 translocate 2 | cytoplasm | - | - | -
KLMA_40448_Post_translation_PSTA_sec_SEC61SEC63C_complex | KLMA 40448 translocate 2 → KLMA 40448 translocate 3 | cytoplasm | - | - | -
KLMA_40481 signal peptide recognition | KLMA 40481 peptide → KLMA 40481 translocate 1 | cytoplasm | - | - | -
KLMA_40481 signal peptide recognition | KLMA 40481 translocate 1 → KLMA 40481 translocate 2 | cytoplasm | - | - | -
Biding of KLMA_40481-SRPC-SRC to the translocator SEC61C SRCPC and SRC dissociation | 2 H2O + 2 GTP + KLMA 40481 translocate 2 → H+ + 2 phosphate + 2 GDP + KLMA 40481 translocate 3 | cytoplasm | - | - | -
Biding of KLMA_40481-SRPC-SRC to the translocator SEC61C alternative SRCPC and SRC dissociation | 2 H2O + 2 GTP + KLMA 40481 translocate 2 → H+ + 2 phosphate + 2 GDP + KLMA 40481 translocate 3 | cytoplasm | - | - | -
KLMA_40545 folding into c | KLMA 40545 peptide → KLMA 40545 folding | cytoplasm | - | - | -
KLMA_40545 Misfolding | KLMA 40545 folding → KLMA 40545 misfolding | cytoplasm | - | - | -
KLMA_40545 Misfolding | KLMA 40545 misfolding → KLMA 40545 subunit | cytoplasm | - | - | -
r_KLMA_40545_subunit_degradation | 828 ATP + 828 H2O + KLMA 40545 subunit → 828 H+ + 828 ADP + 828 phosphate + 17 L-glycine + 57 L-serine + 48 L-glutamate + 20 L-glutamine + 45 L-aspartate + 40 L-alanine + 36 L-asparagine + 22 L-arginine + 28 L-threonine + 5 L-cysteine + 4 L-tryptophan + 7 L-methionine + 70 L-leucine + 30 L-valine + 43 L-isoleucine + 84 L-lysine + 20 L-proline + 12 L-histidine + 23 L-phenylalanine + 27 L-tyrosine | cytoplasm | - | - | -
KLMA_40560 folding into c | KLMA 40560 peptide → KLMA 40560 folding | cytoplasm | - | - | -
KLMA_40560 Misfolding | KLMA 40560 folding → KLMA 40560 misfolding | cytoplasm | - | - | -
KLMA_40560 Misfolding | KLMA 40560 misfolding → KLMA 40560 subunit | cytoplasm | - | - | -
r_KLMA_40560_subunit_degradation | 1153 ATP + 1153 H2O + KLMA 40560 subunit → 1153 H+ + 1153 ADP + 1153 phosphate + 66 L-glycine + 55 L-serine + 83 L-glutamate + 25 L-glutamine + 66 L-aspartate + 56 L-alanine + 43 L-asparagine + 27 L-arginine + 51 L-threonine + 7 L-cysteine + 19 L-tryptophan + 6 L-methionine + 81 L-leucine + 64 L-valine + 50 L-isoleucine + 64 L-lysine + 33 L-proline + 14 L-histidine + 45 L-phenylalanine + 33 L-tyrosine | cytoplasm | - | - | -
KLMA_40599 signal peptide recognition | KLMA 40599 peptide → KLMA 40599 translocate 1 | cytoplasm | - | - | -
KLMA_40599 signal peptide recognition | KLMA 40599 translocate 1 → KLMA 40599 translocate 2 | cytoplasm | - | - | -
Biding of KLMA_40599-SRPC-SRC to the translocator SEC61C SRCPC and SRC dissociation | 2 H2O + 2 GTP + KLMA 40599 translocate 2 → H+ + 2 phosphate + 2 GDP + KLMA 40599 translocate 3 | cytoplasm | - | - | -
Biding of KLMA_40599-SRPC-SRC to the translocator SEC61C alternative SRCPC and SRC dissociation | 2 H2O + 2 GTP + KLMA 40599 translocate 2 → H+ + 2 phosphate + 2 GDP + KLMA 40599 translocate 3 | cytoplasm | - | - | -
KLMA_40601_Post_translation_PSTA_sec_RAC_complex | KLMA 40601 peptide → KLMA 40601 translocate 1 | cytoplasm | - | - | -
KLMA_40601_Post_translation_PSTA_sec_Ssa1_Ydj1_Snl1_complex | ATP + H2O + KLMA 40601 translocate 1 → H+ + ADP + phosphate + KLMA 40601 translocate 2 | cytoplasm | - | - | -
KLMA_40601_Post_translation_PSTA_sec_SEC61SEC63C_complex | KLMA 40601 translocate 2 → KLMA 40601 translocate 3 | cytoplasm | - | - | -
KLMA_40604 signal peptide recognition | KLMA 40604 peptide → KLMA 40604 translocate 1 | cytoplasm | - | - | -
KLMA_40604 signal peptide recognition | KLMA 40604 translocate 1 → KLMA 40604 translocate 2 | cytoplasm | - | - | -
Biding of KLMA_40604-SRPC-SRC to the translocator SEC61C SRCPC and SRC dissociation | 2 H2O + 2 GTP + KLMA 40604 translocate 2 → H+ + 2 phosphate + 2 GDP + KLMA 40604 translocate 3 | cytoplasm | - | - | -
Biding of KLMA_40604-SRPC-SRC to the translocator SEC61C alternative SRCPC and SRC dissociation | 2 H2O + 2 GTP + KLMA 40604 translocate 2 → H+ + 2 phosphate + 2 GDP + KLMA 40604 translocate 3 | cytoplasm | - | - | -
KLMA_50133 folding into c | KLMA 50133 peptide → KLMA 50133 folding | cytoplasm | - | - | -
KLMA_50133 Misfolding | KLMA 50133 folding → KLMA 50133 misfolding | cytoplasm | - | - | -
KLMA_50133 Misfolding | KLMA 50133 misfolding → KLMA 50133 subunit | cytoplasm | - | - | -
r_KLMA_50133_subunit_degradation | 250 ATP + 250 H2O + KLMA 50133 subunit → 250 H+ + 250 ADP + 250 phosphate + 4 L-glycine + 6 L-serine + 11 L-glutamate + 15 L-glutamine + 15 L-aspartate + 12 L-alanine + 19 L-asparagine + 12 L-arginine + 10 L-threonine + 5 L-cysteine + 2 L-tryptophan + 9 L-methionine + 34 L-leucine + 6 L-valine + 5 L-isoleucine + 13 L-lysine + 9 L-proline + 5 L-phenylalanine + 2 L-tyrosine | cytoplasm | - | - | -
KLMA_50145 signal peptide recognition | KLMA 50145 peptide → KLMA 50145 translocate 1 | cytoplasm | - | - | -
KLMA_50145 signal peptide recognition | KLMA 50145 translocate 1 → KLMA 50145 translocate 2 | cytoplasm | - | - | -
Biding of KLMA_50145-SRPC-SRC to the translocator SEC61C SRCPC and SRC dissociation | 2 H2O + 2 GTP + KLMA 50145 translocate 2 → H+ + 2 phosphate + 2 GDP + KLMA 50145 translocate 3 | cytoplasm | - | - | -
Biding of KLMA_50145-SRPC-SRC to the translocator SEC61C alternative SRCPC and SRC dissociation | 2 H2O + 2 GTP + KLMA 50145 translocate 2 → H+ + 2 phosphate + 2 GDP + KLMA 50145 translocate 3 | cytoplasm | - | - | -
KLMA_50340 folding into c | KLMA 50340 peptide → KLMA 50340 folding | cytoplasm | - | - | -
KLMA_50340 Misfolding | KLMA 50340 folding → KLMA 50340 misfolding | cytoplasm | - | - | -
KLMA_50340 Misfolding | KLMA 50340 misfolding → KLMA 50340 subunit | cytoplasm | - | - | -
r_KLMA_50340_subunit_degradation | 764 ATP + 764 H2O + KLMA 50340 subunit → 764 H+ + 764 ADP + 764 phosphate + 21 L-glycine + 56 L-serine + 47 L-glutamate + 20 L-glutamine + 35 L-aspartate + 40 L-alanine + 30 L-asparagine + 27 L-arginine + 22 L-threonine + 2 L-cysteine + 6 L-tryptophan + 11 L-methionine + 80 L-leucine + 24 L-valine + 28 L-isoleucine + 61 L-lysine + 16 L-proline + 9 L-histidine + 24 L-phenylalanine + 30 L-tyrosine | cytoplasm | - | - | -
KLMA_50374 folding into c | KLMA 50374 peptide → KLMA 50374 folding | cytoplasm | - | - | -
KLMA_50374 Misfolding | KLMA 50374 folding → KLMA 50374 misfolding | cytoplasm | - | - | -
KLMA_50374 Misfolding | KLMA 50374 misfolding → KLMA 50374 subunit | cytoplasm | - | - | -
r_KLMA_50374_subunit_degradation | 1739 ATP + 1739 H2O + KLMA 50374 subunit → 1739 H+ + 1739 ADP + 1739 phosphate + 46 L-glycine + 152 L-serine + 90 L-glutamate + 83 L-glutamine + 84 L-aspartate + 89 L-alanine + 86 L-asparagine + 68 L-arginine + 79 L-threonine + 7 L-cysteine + 12 L-tryptophan + 25 L-methionine + 121 L-leucine + 73 L-valine + 61 L-isoleucine + 73 L-lysine + 71 L-proline + 26 L-histidine + 45 L-phenylalanine + 48 L-tyrosine | cytoplasm | - | - | -
KLMA_50394 signal peptide recognition | KLMA 50394 peptide → KLMA 50394 translocate 1 | cytoplasm | - | - | -
KLMA_50394 signal peptide recognition | KLMA 50394 translocate 1 → KLMA 50394 translocate 2 | cytoplasm | - | - | -
Biding of KLMA_50394-SRPC-SRC to the translocator SEC61C SRCPC and SRC dissociation | 2 H2O + 2 GTP + KLMA 50394 translocate 2 → H+ + 2 phosphate + 2 GDP + KLMA 50394 translocate 3 | cytoplasm | - | - | -
Biding of KLMA_50394-SRPC-SRC to the translocator SEC61C alternative SRCPC and SRC dissociation | 2 H2O + 2 GTP + KLMA 50394 translocate 2 → H+ + 2 phosphate + 2 GDP + KLMA 50394 translocate 3 | cytoplasm | - | - | -
KLMA_50404 folding into c | KLMA 50404 peptide → KLMA 50404 folding | cytoplasm | - | - | -
KLMA_50404 Misfolding | KLMA 50404 folding → KLMA 50404 misfolding | cytoplasm | - | - | -
KLMA_50404 Misfolding | KLMA 50404 misfolding → KLMA 50404 subunit | cytoplasm | - | - | -
r_KLMA_50404_subunit_degradation | 587 ATP + 587 H2O + KLMA 50404 subunit → 587 H+ + 587 ADP + 587 phosphate + 21 L-glycine + 41 L-serine + 32 L-glutamate + 22 L-glutamine + 21 L-aspartate + 19 L-alanine + 16 L-asparagine + 22 L-arginine + 24 L-threonine + 5 L-cysteine + 5 L-tryptophan + 13 L-methionine + 38 L-leucine + 28 L-valine + 37 L-isoleucine + 39 L-lysine + 25 L-proline + 6 L-histidine + 18 L-phenylalanine + 21 L-tyrosine | cytoplasm | - | - | -
KLMA_50417 signal peptide recognition | KLMA 50417 peptide → KLMA 50417 translocate 1 | cytoplasm | - | - | -
KLMA_50417 signal peptide recognition | KLMA 50417 translocate 1 → KLMA 50417 translocate 2 | cytoplasm | - | - | -
Biding of KLMA_50417-SRPC-SRC to the translocator SEC61C SRCPC and SRC dissociation | 2 H2O + 2 GTP + KLMA 50417 translocate 2 → H+ + 2 phosphate + 2 GDP + KLMA 50417 translocate 3 | cytoplasm | - | - | -
Biding of KLMA_50417-SRPC-SRC to the translocator SEC61C alternative SRCPC and SRC dissociation | 2 H2O + 2 GTP + KLMA 50417 translocate 2 → H+ + 2 phosphate + 2 GDP + KLMA 50417 translocate 3 | cytoplasm | - | - | -
KLMA_50522 signal peptide recognition | KLMA 50522 peptide → KLMA 50522 translocate 1 | cytoplasm | - | - | -
KLMA_50522 signal peptide recognition | KLMA 50522 translocate 1 → KLMA 50522 translocate 2 | cytoplasm | - | - | -
Biding of KLMA_50522-SRPC-SRC to the translocator SEC61C SRCPC and SRC dissociation | 2 H2O + 2 GTP + KLMA 50522 translocate 2 → H+ + 2 phosphate + 2 GDP + KLMA 50522 translocate 3 | cytoplasm | - | - | -
Biding of KLMA_50522-SRPC-SRC to the translocator SEC61C alternative SRCPC and SRC dissociation | 2 H2O + 2 GTP + KLMA 50522 translocate 2 → H+ + 2 phosphate + 2 GDP + KLMA 50522 translocate 3 | cytoplasm | - | - | -
KLMA_50557 folding into c | KLMA 50557 peptide → KLMA 50557 folding | cytoplasm | - | - | -
KLMA_50557 Misfolding | KLMA 50557 folding → KLMA 50557 misfolding | cytoplasm | - | - | -
KLMA_50557 Misfolding | KLMA 50557 misfolding → KLMA 50557 subunit | cytoplasm | - | - | -
r_KLMA_50557_subunit_degradation | 1062 ATP + 1062 H2O + KLMA 50557 subunit → 1062 H+ + 1062 ADP + 1062 phosphate + 19 L-glycine + 84 L-serine + 61 L-glutamate + 37 L-glutamine + 41 L-aspartate + 39 L-alanine + 54 L-asparagine + 28 L-arginine + 48 L-threonine + 9 L-cysteine + 3 L-tryptophan + 15 L-methionine + 100 L-leucine + 55 L-valine + 52 L-isoleucine + 74 L-lysine + 12 L-proline + 13 L-histidine + 45 L-phenylalanine + 29 L-tyrosine | cytoplasm | - | - | -
KLMA_50598 folding into c | KLMA 50598 peptide → KLMA 50598 folding | cytoplasm | - | - | -
KLMA_50598 Misfolding | KLMA 50598 folding → KLMA 50598 misfolding | cytoplasm | - | - | -
KLMA_50598 Misfolding | KLMA 50598 misfolding → KLMA 50598 subunit | cytoplasm | - | - | -
r_KLMA_50598_subunit_degradation | 59 ATP + 59 H2O + KLMA 50598 subunit → 59 H+ + 59 ADP + 59 phosphate + L-glycine + 2 L-serine + 2 L-glutamate + L-glutamine + 3 L-aspartate + 2 L-alanine + 4 L-arginine + 4 L-threonine + L-tryptophan + 5 L-methionine + 4 L-leucine + L-valine + 6 L-lysine + 3 L-proline + L-histidine + 5 L-phenylalanine + 2 L-tyrosine | cytoplasm | - | - | -
KLMA_60108 signal peptide recognition | KLMA 60108 peptide → KLMA 60108 translocate 1 | cytoplasm | - | - | -
KLMA_60108 signal peptide recognition | KLMA 60108 translocate 1 → KLMA 60108 translocate 2 | cytoplasm | - | - | -
Biding of KLMA_60108-SRPC-SRC to the translocator SEC61C SRCPC and SRC dissociation | 2 H2O + 2 GTP + KLMA 60108 translocate 2 → H+ + 2 phosphate + 2 GDP + KLMA 60108 translocate 3 | cytoplasm | - | - | -
Biding of KLMA_60108-SRPC-SRC to the translocator SEC61C alternative SRCPC and SRC dissociation | 2 H2O + 2 GTP + KLMA 60108 translocate 2 → H+ + 2 phosphate + 2 GDP + KLMA 60108 translocate 3 | cytoplasm | - | - | -
KLMA_60158 signal peptide recognition | KLMA 60158 peptide → KLMA 60158 translocate 1 | cytoplasm | - | - | -
KLMA_60158 signal peptide recognition | KLMA 60158 translocate 1 → KLMA 60158 translocate 2 | cytoplasm | - | - | -
Biding of KLMA_60158-SRPC-SRC to the translocator SEC61C SRCPC and SRC dissociation | 2 H2O + 2 GTP + KLMA 60158 translocate 2 → H+ + 2 phosphate + 2 GDP + KLMA 60158 translocate 3 | cytoplasm | - | - | -
Biding of KLMA_60158-SRPC-SRC to the translocator SEC61C alternative SRCPC and SRC dissociation | 2 H2O + 2 GTP + KLMA 60158 translocate 2 → H+ + 2 phosphate + 2 GDP + KLMA 60158 translocate 3 | cytoplasm | - | - | -
KLMA_60191 signal peptide recognition | KLMA 60191 peptide → KLMA 60191 translocate 1 | cytoplasm | - | - | -
KLMA_60191 signal peptide recognition | KLMA 60191 translocate 1 → KLMA 60191 translocate 2 | cytoplasm | - | - | -
Biding of KLMA_60191-SRPC-SRC to the translocator SEC61C SRCPC and SRC dissociation | 2 H2O + 2 GTP + KLMA 60191 translocate 2 → H+ + 2 phosphate + 2 GDP + KLMA 60191 translocate 3 | cytoplasm | - | - | -
Biding of KLMA_60191-SRPC-SRC to the translocator SEC61C alternative SRCPC and SRC dissociation | 2 H2O + 2 GTP + KLMA 60191 translocate 2 → H+ + 2 phosphate + 2 GDP + KLMA 60191 translocate 3 | cytoplasm | - | - | -
KLMA_60239 folding into c | KLMA 60239 peptide → KLMA 60239 folding | cytoplasm | - | - | -
KLMA_60239 Misfolding | KLMA 60239 folding → KLMA 60239 misfolding | cytoplasm | - | - | -
KLMA_60239 Misfolding | KLMA 60239 misfolding → KLMA 60239 subunit | cytoplasm | - | - | -
r_KLMA_60239_subunit_degradation | 351 ATP + 351 H2O + KLMA 60239 subunit → 351 H+ + 351 ADP + 351 phosphate + 12 L-glycine + 26 L-serine + 23 L-glutamate + 15 L-glutamine + 18 L-aspartate + 9 L-alanine + 18 L-asparagine + 9 L-arginine + 7 L-threonine + L-cysteine + 2 L-tryptophan + 9 L-methionine + 28 L-leucine + 17 L-valine + 18 L-isoleucine + 17 L-lysine + 13 L-proline + 6 L-histidine + 14 L-phenylalanine + 9 L-tyrosine | cytoplasm | - | - | -
KLMA_60272 signal peptide recognition | KLMA 60272 peptide → KLMA 60272 translocate 1 | cytoplasm | - | - | -
KLMA_60272 signal peptide recognition | KLMA 60272 translocate 1 → KLMA 60272 translocate 2 | cytoplasm | - | - | -
Biding of KLMA_60272-SRPC-SRC to the translocator SEC61C SRCPC and SRC dissociation | 2 H2O + 2 GTP + KLMA 60272 translocate 2 → H+ + 2 phosphate + 2 GDP + KLMA 60272 translocate 3 | cytoplasm | - | - | -
Biding of KLMA_60272-SRPC-SRC to the translocator SEC61C alternative SRCPC and SRC dissociation | 2 H2O + 2 GTP + KLMA 60272 translocate 2 → H+ + 2 phosphate + 2 GDP + KLMA 60272 translocate 3 | cytoplasm | - | - | -
KLMA_60296 signal peptide recognition | KLMA 60296 peptide → KLMA 60296 translocate 1 | cytoplasm | - | - | -
KLMA_60296 signal peptide recognition | KLMA 60296 translocate 1 → KLMA 60296 translocate 2 | cytoplasm | - | - | -
Biding of KLMA_60296-SRPC-SRC to the translocator SEC61C SRCPC and SRC dissociation | 2 H2O + 2 GTP + KLMA 60296 translocate 2 → H+ + 2 phosphate + 2 GDP + KLMA 60296 translocate 3 | cytoplasm | - | - | -
Biding of KLMA_60296-SRPC-SRC to the translocator SEC61C alternative SRCPC and SRC dissociation | 2 H2O + 2 GTP + KLMA 60296 translocate 2 → H+ + 2 phosphate + 2 GDP + KLMA 60296 translocate 3 | cytoplasm | - | - | -
KLMA_60342 folding into c | KLMA 60342 peptide → KLMA 60342 folding | cytoplasm | - | - | -
KLMA_60342 Misfolding | KLMA 60342 folding → KLMA 60342 misfolding | cytoplasm | - | - | -
KLMA_60342 Misfolding | KLMA 60342 misfolding → KLMA 60342 subunit | cytoplasm | - | - | -
r_KLMA_60342_subunit_degradation | 678 ATP + 678 H2O + KLMA 60342 subunit → 678 H+ + 678 ADP + 678 phosphate + 33 L-glycine + 61 L-serine + 29 L-glutamate + 17 L-glutamine + 23 L-aspartate + 27 L-alanine + 38 L-asparagine + 25 L-arginine + 37 L-threonine + 9 L-cysteine + 4 L-tryptophan + 16 L-methionine + 50 L-leucine + 34 L-valine + 28 L-isoleucine + 30 L-lysine + 18 L-proline + 14 L-histidine + 15 L-phenylalanine + 15 L-tyrosine | cytoplasm | - | - | -
KLMA_60344 folding into c | KLMA 60344 peptide → KLMA 60344 folding | cytoplasm | - | - | -
KLMA_60344 Misfolding | KLMA 60344 folding → KLMA 60344 misfolding | cytoplasm | - | - | -
KLMA_60344 Misfolding | KLMA 60344 misfolding → KLMA 60344 subunit | cytoplasm | - | - | -
r_KLMA_60344_subunit_degradation | 750 ATP + 750 H2O + KLMA 60344 subunit → 750 H+ + 750 ADP + 750 phosphate + 22 L-glycine + 35 L-serine + 40 L-glutamate + 33 L-glutamine + 41 L-aspartate + 18 L-alanine + 39 L-asparagine + 23 L-arginine + 30 L-threonine + 8 L-cysteine + 3 L-tryptophan + 10 L-methionine + 74 L-leucine + 32 L-valine + 42 L-isoleucine + 49 L-lysine + 22 L-proline + 10 L-histidine + 28 L-phenylalanine + 19 L-tyrosine | cytoplasm | - | - | -
KLMA_60372_Post_translation_PSTA_sec_RAC_complex | KLMA 60372 peptide → KLMA 60372 translocate 1 | cytoplasm | - | - | -
KLMA_60372_Post_translation_PSTA_sec_Ssa1_Ydj1_Snl1_complex | ATP + H2O + KLMA 60372 translocate 1 → H+ + ADP + phosphate + KLMA 60372 translocate 2 | cytoplasm | - | - | -
KLMA_60372_Post_translation_PSTA_sec_SEC61SEC63C_complex | KLMA 60372 translocate 2 → KLMA 60372 translocate 3 | cytoplasm | - | - | -
KLMA_60380_Post_translation_PSTA_sec_RAC_complex | KLMA 60380 peptide → KLMA 60380 translocate 1 | cytoplasm | - | - | -
KLMA_60380_Post_translation_PSTA_sec_Ssa1_Ydj1_Snl1_complex | ATP + H2O + KLMA 60380 translocate 1 → H+ + ADP + phosphate + KLMA 60380 translocate 2 | cytoplasm | - | - | -
KLMA_60380_Post_translation_PSTA_sec_SEC61SEC63C_complex | KLMA 60380 translocate 2 → KLMA 60380 translocate 3 | cytoplasm | - | - | -
KLMA_60410 folding into c | KLMA 60410 peptide → KLMA 60410 folding | cytoplasm | - | - | -
KLMA_60410 Misfolding | KLMA 60410 folding → KLMA 60410 misfolding | cytoplasm | - | - | -
KLMA_60410 Misfolding | KLMA 60410 misfolding → KLMA 60410 subunit | cytoplasm | - | - | -
r_KLMA_60410_subunit_degradation | 704 ATP + 704 H2O + KLMA 60410 subunit → 704 H+ + 704 ADP + 704 phosphate + 31 L-glycine + 50 L-serine + 48 L-glutamate + 27 L-glutamine + 32 L-aspartate + 32 L-alanine + 31 L-asparagine + 23 L-arginine + 29 L-threonine + L-cysteine + 2 L-tryptophan + 12 L-methionine + 46 L-leucine + 35 L-valine + 39 L-isoleucine + 34 L-lysine + 23 L-proline + 11 L-histidine + 22 L-phenylalanine + 15 L-tyrosine | cytoplasm | - | - | -
KLMA_60484 folding into c | KLMA 60484 peptide → KLMA 60484 folding | cytoplasm | - | - | -
KLMA_60484 Misfolding | KLMA 60484 folding → KLMA 60484 misfolding | cytoplasm | - | - | -
KLMA_60484 Misfolding | KLMA 60484 misfolding → KLMA 60484 subunit | cytoplasm | - | - | -
r_KLMA_60484_subunit_degradation | 1081 ATP + 1081 H2O + KLMA 60484 subunit → 1081 H+ + 1081 ADP + 1081 phosphate + 63 L-glycine + 40 L-serine + 70 L-glutamate + 24 L-glutamine + 72 L-aspartate + 79 L-alanine + 34 L-asparagine + 50 L-arginine + 43 L-threonine + 4 L-cysteine + 2 L-tryptophan + 23 L-methionine + 69 L-leucine + 63 L-valine + 53 L-isoleucine + 51 L-lysine + 38 L-proline + 9 L-histidine + 28 L-phenylalanine + 18 L-tyrosine | cytoplasm | - | - | -
KLMA_60505_Post_translation_PSTA_sec_RAC_complex | KLMA 60505 peptide → KLMA 60505 translocate 1 | cytoplasm | - | - | -
KLMA_60505_Post_translation_PSTA_sec_Ssa1_Ydj1_Snl1_complex | ATP + H2O + KLMA 60505 translocate 1 → H+ + ADP + phosphate + KLMA 60505 translocate 2 | cytoplasm | - | - | -
KLMA_60505_Post_translation_PSTA_sec_SEC61SEC63C_complex | KLMA 60505 translocate 2 → KLMA 60505 translocate 3 | cytoplasm | - | - | -
KLMA_60508 folding into c | KLMA 60508 peptide → KLMA 60508 folding | cytoplasm | - | - | -
KLMA_60508 Misfolding | KLMA 60508 folding → KLMA 60508 misfolding | cytoplasm | - | - | -
KLMA_60508 Misfolding | KLMA 60508 misfolding → KLMA 60508 subunit | cytoplasm | - | - | -
r_KLMA_60508_subunit_degradation | 1632 ATP + 1632 H2O + KLMA 60508 subunit → 1632 H+ + 1632 ADP + 1632 phosphate + 60 L-glycine + 146 L-serine + 74 L-glutamate + 40 L-glutamine + 64 L-aspartate + 125 L-alanine + 77 L-asparagine + 36 L-arginine + 89 L-threonine + 3 L-cysteine + 19 L-tryptophan + 10 L-methionine + 105 L-leucine + 72 L-valine + 58 L-isoleucine + 82 L-lysine + 109 L-proline + 22 L-histidine + 41 L-phenylalanine + 25 L-tyrosine | cytoplasm | - | - | -
KLMA_60523 folding into c | KLMA 60523 peptide → KLMA 60523 folding | cytoplasm | - | - | -
KLMA_60523 Misfolding | KLMA 60523 folding → KLMA 60523 misfolding | cytoplasm | - | - | -
KLMA_60523 Misfolding | KLMA 60523 misfolding → KLMA 60523 subunit | cytoplasm | - | - | -
r_KLMA_60523_subunit_degradation | 1574 ATP + 1574 H2O + KLMA 60523 subunit → 1574 H+ + 1574 ADP + 1574 phosphate + 56 L-glycine + 98 L-serine + 89 L-glutamate + 48 L-glutamine + 78 L-aspartate + 93 L-alanine + 62 L-asparagine + 51 L-arginine + 64 L-threonine + 8 L-cysteine + 19 L-tryptophan + 16 L-methionine + 117 L-leucine + 88 L-valine + 80 L-isoleucine + 80 L-lysine + 47 L-proline + 31 L-histidine + 55 L-phenylalanine + 32 L-tyrosine | cytoplasm | - | - | -
KLMA_70031 signal peptide recognition | KLMA 70031 peptide → KLMA 70031 translocate 1 | cytoplasm | - | - | -
KLMA_70031 signal peptide recognition | KLMA 70031 translocate 1 → KLMA 70031 translocate 2 | cytoplasm | - | - | -
Biding of KLMA_70031-SRPC-SRC to the translocator SEC61C SRCPC and SRC dissociation | 2 H2O + 2 GTP + KLMA 70031 translocate 2 → H+ + 2 phosphate + 2 GDP + KLMA 70031 translocate 3 | cytoplasm | - | - | -
Biding of KLMA_70031-SRPC-SRC to the translocator SEC61C alternative SRCPC and SRC dissociation | 2 H2O + 2 GTP + KLMA 70031 translocate 2 → H+ + 2 phosphate + 2 GDP + KLMA 70031 translocate 3 | cytoplasm | - | - | -
KLMA_70049 signal peptide recognition | KLMA 70049 peptide → KLMA 70049 translocate 1 | cytoplasm | - | - | -
KLMA_70049 signal peptide recognition | KLMA 70049 translocate 1 → KLMA 70049 translocate 2 | cytoplasm | - | - | -
Biding of KLMA_70049-SRPC-SRC to the translocator SEC61C SRCPC and SRC dissociation | 2 H2O + 2 GTP + KLMA 70049 translocate 2 → H+ + 2 phosphate + 2 GDP + KLMA 70049 translocate 3 | cytoplasm | - | - | -
Biding of KLMA_70049-SRPC-SRC to the translocator SEC61C alternative SRCPC and SRC dissociation | 2 H2O + 2 GTP + KLMA 70049 translocate 2 → H+ + 2 phosphate + 2 GDP + KLMA 70049 translocate 3 | cytoplasm | - | - | -
KLMA_70075 folding into c | KLMA 70075 peptide → KLMA 70075 folding | cytoplasm | - | - | -
KLMA_70075 Misfolding | KLMA 70075 folding → KLMA 70075 misfolding | cytoplasm | - | - | -
KLMA_70075 Misfolding | KLMA 70075 misfolding → KLMA 70075 subunit | cytoplasm | - | - | -
r_KLMA_70075_subunit_degradation | 2282 ATP + 2282 H2O + KLMA 70075 subunit → 2282 H+ + 2282 ADP + 2282 phosphate + 29 L-glycine + 177 L-serine + 228 L-glutamate + 81 L-glutamine + 114 L-aspartate + 80 L-alanine + 107 L-asparagine + 51 L-arginine + 106 L-threonine + 7 L-cysteine + 7 L-tryptophan + 20 L-methionine + 247 L-leucine + 75 L-valine + 111 L-isoleucine + 191 L-lysine + 29 L-proline + 20 L-histidine + 50 L-phenylalanine + 27 L-tyrosine | cytoplasm | - | - | -
KLMA_70091 signal peptide recognition | KLMA 70091 peptide → KLMA 70091 translocate 1 | cytoplasm | - | - | -
KLMA_70091 signal peptide recognition | KLMA 70091 translocate 1 → KLMA 70091 translocate 2 | cytoplasm | - | - | -
Biding of KLMA_70091-SRPC-SRC to the translocator SEC61C SRCPC and SRC dissociation | 2 H2O + 2 GTP + KLMA 70091 translocate 2 → H+ + 2 phosphate + 2 GDP + KLMA 70091 translocate 3 | cytoplasm | - | - | -
Biding of KLMA_70091-SRPC-SRC to the translocator SEC61C alternative SRCPC and SRC dissociation | 2 H2O + 2 GTP + KLMA 70091 translocate 2 → H+ + 2 phosphate + 2 GDP + KLMA 70091 translocate 3 | cytoplasm | - | - | -
KLMA_70106_Post_translation_PSTA_sec_RAC_complex | KLMA 70106 peptide → KLMA 70106 translocate 1 | cytoplasm | - | - | -
KLMA_70106_Post_translation_PSTA_sec_Ssa1_Ydj1_Snl1_complex | ATP + H2O + KLMA 70106 translocate 1 → H+ + ADP + phosphate + KLMA 70106 translocate 2 | cytoplasm | - | - | -
KLMA_70106_Post_translation_PSTA_sec_SEC61SEC63C_complex | KLMA 70106 translocate 2 → KLMA 70106 translocate 3 | cytoplasm | - | - | -
KLMA_70117 signal peptide recognition | KLMA 70117 peptide → KLMA 70117 translocate 1 | cytoplasm | - | - | -
KLMA_70117 signal peptide recognition | KLMA 70117 translocate 1 → KLMA 70117 translocate 2 | cytoplasm | - | - | -
Biding of KLMA_70117-SRPC-SRC to the translocator SEC61C SRCPC and SRC dissociation | 2 H2O + 2 GTP + KLMA 70117 translocate 2 → H+ + 2 phosphate + 2 GDP + KLMA 70117 translocate 3 | cytoplasm | - | - | -
Biding of KLMA_70117-SRPC-SRC to the translocator SEC61C alternative SRCPC and SRC dissociation | 2 H2O + 2 GTP + KLMA 70117 translocate 2 → H+ + 2 phosphate + 2 GDP + KLMA 70117 translocate 3 | cytoplasm | - | - | -
KLMA_70137 folding into c | KLMA 70137 peptide → KLMA 70137 folding | cytoplasm | - | - | -
KLMA_70137 Misfolding | KLMA 70137 folding → KLMA 70137 misfolding | cytoplasm | - | - | -
KLMA_70137 Misfolding | KLMA 70137 misfolding → KLMA 70137 subunit | cytoplasm | - | - | -
r_KLMA_70137_subunit_degradation | 1049 ATP + 1049 H2O + KLMA 70137 subunit → 1049 H+ + 1049 ADP + 1049 phosphate + 30 L-glycine + 74 L-serine + 40 L-glutamate + 31 L-glutamine + 51 L-aspartate + 60 L-alanine + 47 L-asparagine + 25 L-arginine + 37 L-threonine + 7 L-cysteine + 3 L-tryptophan + 15 L-methionine + 115 L-leucine + 54 L-valine + 61 L-isoleucine + 64 L-lysine + 29 L-proline + 19 L-histidine + 26 L-phenylalanine + 20 L-tyrosine | cytoplasm | - | - | -
KLMA_70168 folding into c | KLMA 70168 peptide → KLMA 70168 folding | cytoplasm | - | - | -
KLMA_70168 Misfolding | KLMA 70168 folding → KLMA 70168 misfolding | cytoplasm | - | - | -
KLMA_70168 Misfolding | KLMA 70168 misfolding → KLMA 70168 subunit | cytoplasm | - | - | -
r_KLMA_70168_subunit_degradation | 1032 ATP + 1032 H2O + KLMA 70168 subunit → 1032 H+ + 1032 ADP + 1032 phosphate + 20 L-glycine + 47 L-serine + 70 L-glutamate + 47 L-glutamine + 52 L-aspartate + 36 L-alanine + 41 L-asparagine + 35 L-arginine + 46 L-threonine + 16 L-cysteine + 8 L-tryptophan + 21 L-methionine + 77 L-leucine + 44 L-valine + 67 L-isoleucine + 65 L-lysine + 20 L-proline + 16 L-histidine + 40 L-phenylalanine + 27 L-tyrosine | cytoplasm | - | - | -
KLMA_70241 signal peptide recognition | KLMA 70241 peptide → KLMA 70241 translocate 1 | cytoplasm | - | - | -
KLMA_70241 signal peptide recognition | KLMA 70241 translocate 1 → KLMA 70241 translocate 2 | cytoplasm | - | - | -
Biding of KLMA_70241-SRPC-SRC to the translocator SEC61C SRCPC and SRC dissociation | 2 H2O + 2 GTP + KLMA 70241 translocate 2 → H+ + 2 phosphate + 2 GDP + KLMA 70241 translocate 3 | cytoplasm | - | - | -
Biding of KLMA_70241-SRPC-SRC to the translocator SEC61C alternative SRCPC and SRC dissociation | 2 H2O + 2 GTP + KLMA 70241 translocate 2 → H+ + 2 phosphate + 2 GDP + KLMA 70241 translocate 3 | cytoplasm | - | - | -
KLMA_70250_Post_translation_PSTA_sec_RAC_complex | KLMA 70250 peptide → KLMA 70250 translocate 1 | cytoplasm | - | - | -
KLMA_70250_Post_translation_PSTA_sec_Ssa1_Ydj1_Snl1_complex | ATP + H2O + KLMA 70250 translocate 1 → H+ + ADP + phosphate + KLMA 70250 translocate 2 | cytoplasm | - | - | -
KLMA_70250_Post_translation_PSTA_sec_SEC61SEC63C_complex | KLMA 70250 translocate 2 → KLMA 70250 translocate 3 | cytoplasm | - | - | -
KLMA_70279_Post_translation_PSTA_sec_RAC_complex | KLMA 70279 peptide → KLMA 70279 translocate 1 | cytoplasm | - | - | -
KLMA_70279_Post_translation_PSTA_sec_Ssa1_Ydj1_Snl1_complex | ATP + H2O + KLMA 70279 translocate 1 → H+ + ADP + phosphate + KLMA 70279 translocate 2 | cytoplasm | - | - | -
KLMA_70279_Post_translation_PSTA_sec_SEC61SEC63C_complex | KLMA 70279 translocate 2 → KLMA 70279 translocate 3 | cytoplasm | - | - | -
KLMA_70367 signal peptide recognition | KLMA 70367 peptide → KLMA 70367 translocate 1 | cytoplasm | - | - | -
KLMA_70367 signal peptide recognition | KLMA 70367 translocate 1 → KLMA 70367 translocate 2 | cytoplasm | - | - | -
Biding of KLMA_70367-SRPC-SRC to the translocator SEC61C SRCPC and SRC dissociation | 2 H2O + 2 GTP + KLMA 70367 translocate 2 → H+ + 2 phosphate + 2 GDP + KLMA 70367 translocate 3 | cytoplasm | - | - | -
Biding of KLMA_70367-SRPC-SRC to the translocator SEC61C alternative SRCPC and SRC dissociation | 2 H2O + 2 GTP + KLMA 70367 translocate 2 → H+ + 2 phosphate + 2 GDP + KLMA 70367 translocate 3 | cytoplasm | - | - | -
KLMA_70378 signal peptide recognition | KLMA 70378 peptide → KLMA 70378 translocate 1 | cytoplasm | - | - | -
KLMA_70378 signal peptide recognition | KLMA 70378 translocate 1 → KLMA 70378 translocate 2 | cytoplasm | - | - | -
Biding of KLMA_70378-SRPC-SRC to the translocator SEC61C SRCPC and SRC dissociation | 2 H2O + 2 GTP + KLMA 70378 translocate 2 → H+ + 2 phosphate + 2 GDP + KLMA 70378 translocate 3 | cytoplasm | - | - | -
Biding of KLMA_70378-SRPC-SRC to the translocator SEC61C alternative SRCPC and SRC dissociation | 2 H2O + 2 GTP + KLMA 70378 translocate 2 → H+ + 2 phosphate + 2 GDP + KLMA 70378 translocate 3 | cytoplasm | - | - | -
KLMA_70400 folding into c | KLMA 70400 peptide → KLMA 70400 folding | cytoplasm | - | - | -
KLMA_70400 Misfolding | KLMA 70400 folding → KLMA 70400 misfolding | cytoplasm | - | - | -
KLMA_70400 Misfolding | KLMA 70400 misfolding → KLMA 70400 subunit | cytoplasm | - | - | -
r_KLMA_70400_subunit_degradation | 1242 ATP + 1242 H2O + KLMA 70400 subunit → 1242 H+ + 1242 ADP + 1242 phosphate + 37 L-glycine + 97 L-serine + 74 L-glutamate + 40 L-glutamine + 58 L-aspartate + 66 L-alanine + 44 L-asparagine + 29 L-arginine + 50 L-threonine + 14 L-cysteine + L-tryptophan + 11 L-methionine + 114 L-leucine + 63 L-valine + 65 L-isoleucine + 60 L-lysine + 41 L-proline + 31 L-histidine + 43 L-phenylalanine + 19 L-tyrosine | cytoplasm | - | - | -
KLMA_80036 folding into c | KLMA 80036 peptide → KLMA 80036 folding | cytoplasm | - | - | -
KLMA_80036 Misfolding | KLMA 80036 folding → KLMA 80036 misfolding | cytoplasm | - | - | -
KLMA_80036 Misfolding | KLMA 80036 misfolding → KLMA 80036 subunit | cytoplasm | - | - | -
r_KLMA_80036_subunit_degradation | 431 ATP + 431 H2O + KLMA 80036 subunit → 431 H+ + 431 ADP + 431 phosphate + 26 L-glycine + 30 L-serine + 29 L-glutamate + 10 L-glutamine + 20 L-aspartate + 46 L-alanine + 20 L-asparagine + 5 L-arginine + 8 L-threonine + L-cysteine + 18 L-methionine + 24 L-leucine + 15 L-valine + 11 L-isoleucine + 32 L-lysine + 17 L-proline + L-histidine + 10 L-phenylalanine + 10 L-tyrosine | cytoplasm | - | - | -
KLMA_80067 signal peptide recognition | KLMA 80067 peptide → KLMA 80067 translocate 1 | cytoplasm | - | - | -
KLMA_80067 signal peptide recognition | KLMA 80067 translocate 1 → KLMA 80067 translocate 2 | cytoplasm | - | - | -
Biding of KLMA_80067-SRPC-SRC to the translocator SEC61C SRCPC and SRC dissociation | 2 H2O + 2 GTP + KLMA 80067 translocate 2 → H+ + 2 phosphate + 2 GDP + KLMA 80067 translocate 3 | cytoplasm | - | - | -
Biding of KLMA_80067-SRPC-SRC to the translocator SEC61C alternative SRCPC and SRC dissociation | 2 H2O + 2 GTP + KLMA 80067 translocate 2 → H+ + 2 phosphate + 2 GDP + KLMA 80067 translocate 3 | cytoplasm | - | - | -
KLMA_80155 folding into c | KLMA 80155 peptide → KLMA 80155 folding | cytoplasm | - | - | -
KLMA_80155 Misfolding | KLMA 80155 folding → KLMA 80155 misfolding | cytoplasm | - | - | -
KLMA_80155 Misfolding | KLMA 80155 misfolding → KLMA 80155 subunit | cytoplasm | - | - | -
r_KLMA_80155_subunit_degradation | 1192 ATP + 1192 H2O + KLMA 80155 subunit → 1192 H+ + 1192 ADP + 1192 phosphate + 49 L-glycine + 55 L-serine + 46 L-glutamate + 62 L-glutamine + 44 L-aspartate + 73 L-alanine + 44 L-asparagine + 41 L-arginine + 52 L-threonine + 10 L-cysteine + 4 L-tryptophan + 29 L-methionine + 94 L-leucine + 64 L-valine + 48 L-isoleucine + 38 L-lysine + 75 L-proline + 22 L-histidine + 36 L-phenylalanine + 32 L-tyrosine | cytoplasm | - | - | -
KLMA_80173 folding into c | KLMA 80173 peptide → KLMA 80173 folding | cytoplasm | - | - | -
KLMA_80173 Misfolding | KLMA 80173 folding → KLMA 80173 misfolding | cytoplasm | - | - | -
KLMA_80173 Misfolding | KLMA 80173 misfolding → KLMA 80173 subunit | cytoplasm | - | - | -
r_KLMA_80173_subunit_degradation | 533 ATP + 533 H2O + KLMA 80173 subunit → 533 H+ + 533 ADP + 533 phosphate + 53 L-glycine + 25 L-serine + 35 L-glutamate + 20 L-glutamine + 24 L-aspartate + 24 L-alanine + 15 L-asparagine + 17 L-arginine + 11 L-threonine + 10 L-cysteine + 6 L-methionine + 26 L-leucine + 25 L-valine + 23 L-isoleucine + 37 L-lysine + 24 L-proline + 8 L-histidine + 16 L-phenylalanine + 12 L-tyrosine | cytoplasm | - | - | -
KLMA_80181 folding into c | KLMA 80181 peptide → KLMA 80181 folding | cytoplasm | - | - | -
KLMA_80181 Misfolding | KLMA 80181 folding → KLMA 80181 misfolding | cytoplasm | - | - | -
KLMA_80181 Misfolding | KLMA 80181 misfolding → KLMA 80181 subunit | cytoplasm | - | - | -
r_KLMA_80181_subunit_degradation | 562 ATP + 562 H2O + KLMA 80181 subunit → 562 H+ + 562 ADP + 562 phosphate + 14 L-glycine + 25 L-serine + 47 L-glutamate + 10 L-glutamine + 36 L-aspartate + 63 L-alanine + 16 L-asparagine + 24 L-arginine + 14 L-threonine + L-cysteine + 6 L-tryptophan + 5 L-methionine + 27 L-leucine + 20 L-valine + 14 L-isoleucine + 58 L-lysine + 16 L-proline + 9 L-histidine + 20 L-phenylalanine + 9 L-tyrosine | cytoplasm | - | - | -
KLMA_80182_Post_translation_PSTA_sec_RAC_complex | KLMA 80182 peptide → KLMA 80182 translocate 1 | cytoplasm | - | - | -
KLMA_80182_Post_translation_PSTA_sec_Ssa1_Ydj1_Snl1_complex | ATP + H2O + KLMA 80182 translocate 1 → H+ + ADP + phosphate + KLMA 80182 translocate 2 | cytoplasm | - | - | -
KLMA_80182_Post_translation_PSTA_sec_SEC61SEC63C_complex | KLMA 80182 translocate 2 → KLMA 80182 translocate 3 | cytoplasm | - | - | -
KLMA_80362 signal peptide recognition | KLMA 80362 peptide → KLMA 80362 translocate 1 | cytoplasm | - | - | -
KLMA_80362 signal peptide recognition | KLMA 80362 translocate 1 → KLMA 80362 translocate 2 | cytoplasm | - | - | -
Biding of KLMA_80362-SRPC-SRC to the translocator SEC61C SRCPC and SRC dissociation | 2 H2O + 2 GTP + KLMA 80362 translocate 2 → H+ + 2 phosphate + 2 GDP + KLMA 80362 translocate 3 | cytoplasm | - | - | -
Biding of KLMA_80362-SRPC-SRC to the translocator SEC61C alternative SRCPC and SRC dissociation | 2 H2O + 2 GTP + KLMA 80362 translocate 2 → H+ + 2 phosphate + 2 GDP + KLMA 80362 translocate 3 | cytoplasm | - | - | -
r_KLMA_10049_peptide_translation | 1043 ATP + 2086 H2O + 1043 GTP + 36 Val-tRNA(Val) + 28 Ile-tRNA(Ile) + 41 Leu-tRNA(Leu) + 4 Trp-tRNA(Trp) + 6 Met-tRNA(Met) + 6 Cys-tRNA(Cys) + 12 His-tRNA(His) + 25 Tyr-tRNA(Tyr) + 51 Ala-tRNA(Ala) + 20 Asn-tRNA(Asn) + 19 Gln-tRNA(Gln) + 26 Gly-tRNA(Gly) + 46 Lys-tRNA(Lys) + 27 Phe-tRNA(Phe) + 31 Pro-tRNA(Pro) + 14 Ser-tRNA(Ser) + 18 Thr-tRNA(Thr) + 39 Asp-tRNA(Asp) + 11 s_0428 + 61 s_0748 → 2086 H+ + 1043 ADP + 2086 phosphate + 1043 GDP + 36 tRNA(Val), cytoplasmic + 28 tRNA(Ile), cytoplasmic + 41 tRNA(Leu), cytoplasmic + 4 tRNA(Trp), cytoplasmic + 6 tRNA(Met), cytoplasmic + 6 tRNA(Cys), cytoplasmic + 12 tRNA(His), cytoplasmic + 25 tRNA(Tyr), cytoplasmic + 51 tRNA(Ala), cytoplasmic + 20 tRNA(Asn), cytoplasmic + 19 tRNA(Gln), cytoplasmic + 26 tRNA(Gly), cytoplasmic + 46 tRNA(Lys), cytoplasmic + 27 tRNA(Phe), cytoplasmic + 31 tRNA(Pro), cytoplasmic + 14 tRNA(Ser), cytoplasmic + 18 tRNA(Thr), cytoplasmic + 39 tRNA(Asp), cytoplasmic + 11 s_1583 + 61 s_1591 + KLMA 10049 peptide | cytoplasm | - | - | -
r_KLMA_10094_peptide_translation | 697 ATP + 1394 H2O + 697 GTP + 22 Val-tRNA(Val) + 22 Ile-tRNA(Ile) + 45 Leu-tRNA(Leu) + 7 Trp-tRNA(Trp) + 9 Met-tRNA(Met) + 12 Cys-tRNA(Cys) + 13 His-tRNA(His) + 15 Tyr-tRNA(Tyr) + 19 Ala-tRNA(Ala) + 12 Asn-tRNA(Asn) + 12 Gln-tRNA(Gln) + 14 Gly-tRNA(Gly) + 16 Lys-tRNA(Lys) + 33 Phe-tRNA(Phe) + 9 Pro-tRNA(Pro) + 24 Ser-tRNA(Ser) + 15 Thr-tRNA(Thr) + 22 Asp-tRNA(Asp) + 17 s_0428 + 10 s_0748 → 1394 H+ + 697 ADP + 1394 phosphate + 697 GDP + 22 tRNA(Val), cytoplasmic + 22 tRNA(Ile), cytoplasmic + 45 tRNA(Leu), cytoplasmic + 7 tRNA(Trp), cytoplasmic + 9 tRNA(Met), cytoplasmic + 12 tRNA(Cys), cytoplasmic + 13 tRNA(His), cytoplasmic + 15 tRNA(Tyr), cytoplasmic + 19 tRNA(Ala), cytoplasmic + 12 tRNA(Asn), cytoplasmic + 12 tRNA(Gln), cytoplasmic + 14 tRNA(Gly), cytoplasmic + 16 tRNA(Lys), cytoplasmic + 33 tRNA(Phe), cytoplasmic + 9 tRNA(Pro), cytoplasmic + 24 tRNA(Ser), cytoplasmic + 15 tRNA(Thr), cytoplasmic + 22 tRNA(Asp), cytoplasmic + 17 s_1583 + 10 s_1591 + KLMA 10094 peptide | cytoplasm | - | - | -
r_KLMA_10112_peptide_translation | 699 ATP + 1398 H2O + 699 GTP + 21 Val-tRNA(Val) + 22 Ile-tRNA(Ile) + 29 Leu-tRNA(Leu) + Trp-tRNA(Trp) + 11 Met-tRNA(Met) + 2 Cys-tRNA(Cys) + 2 His-tRNA(His) + 11 Tyr-tRNA(Tyr) + 15 Ala-tRNA(Ala) + 20 Asn-tRNA(Asn) + 17 Gln-tRNA(Gln) + 25 Gly-tRNA(Gly) + 34 Lys-tRNA(Lys) + 19 Phe-tRNA(Phe) + 26 Pro-tRNA(Pro) + 26 Ser-tRNA(Ser) + 12 Thr-tRNA(Thr) + 19 Asp-tRNA(Asp) + 11 s_0428 + 26 s_0748 → 1398 H+ + 699 ADP + 1398 phosphate + 699 GDP + 21 tRNA(Val), cytoplasmic + 22 tRNA(Ile), cytoplasmic + 29 tRNA(Leu), cytoplasmic + tRNA(Trp), cytoplasmic + 11 tRNA(Met), cytoplasmic + 2 tRNA(Cys), cytoplasmic + 2 tRNA(His), cytoplasmic + 11 tRNA(Tyr), cytoplasmic + 15 tRNA(Ala), cytoplasmic + 20 tRNA(Asn), cytoplasmic + 17 tRNA(Gln), cytoplasmic + 25 tRNA(Gly), cytoplasmic + 34 tRNA(Lys), cytoplasmic + 19 tRNA(Phe), cytoplasmic + 26 tRNA(Pro), cytoplasmic + 26 tRNA(Ser), cytoplasmic + 12 tRNA(Thr), cytoplasmic + 19 tRNA(Asp), cytoplasmic + 11 s_1583 + 26 s_1591 + KLMA 10112 peptide | cytoplasm | - | - | -